Clostridium_sp_M62 (aitorres2/Analysis-of-Metabolic-Interactions-in-a-Synthetic-Consortium-Including-Butyrogenic-Gut-Microbes): PHLOROGLUCINOL-DEG-PWY
Organism: an organism or community that the file does not name
5 reactions and 2 genes.

- Acetate + Butyryl-CoA <-> Acetyl-CoA + Butyrate in the cytosol. Butanoyl-CoA:acetate CoA-transferase (EC 2.8.3.8), encoded by contig_16_206425_207723 or contig_34_84010_85347.
- Acetate + Acetoacetyl-CoA <-> Acetyl-CoA + Acetoacetate in the cytosol. Acetoacetyl-CoA:acetate CoA-transferase (EC 2.8.3.1, 2.8.3.8), encoded by contig_16_206425_207723 or contig_34_84010_85347.
- H+ + Acetyl-CoA + 3-Hydroxy-5-oxohexanoate <-> Acetate + 3-Hydroxy-5-oxohexanoyl-CoA in the cytosol. 3-hydroxy-5-oxohexanoyl-CoA:acetate CoA-transferase (EC 2.8.3.1, 2.8.3.8), encoded by contig_16_206425_207723 or contig_34_84010_85347.
- Acetate + Acyl-CoA -> H+ + Acetyl-CoA + Alkanate in the cytosol. Acyl-CoA:acetate CoA-transferase (EC 2.8.3.1, 2.8.3.8), encoded by contig_16_206425_207723 or contig_34_84010_85347.
- Acetyl-CoA + Hexanoate <-> Acetate + Hexanoyl-CoA in the cytosol. Acetyl-CoA:hexanoate-CoA transferase (EC 2.8.3.1, 2.8.3.8), encoded by contig_16_206425_207723 or contig_34_84010_85347.

Genes: contig_16_206425_207723, contig_34_84010_85347